24_shewanella_putrefaciens_gca_900636665 (hariszaf/metabolic_toy_model): Histidine metabolism
Organism: an organism or community that the file does not name
15 reactions and 15 genes.
The model file names no subsystems; reactions are grouped by the subsystem or pathway that their identifiers have in BiGG, VMH, KEGG or MetaCyc, so a group may be only a fragment of its pathway.

1. 5-Amino-2-oxopentanoate:2-oxoglutarate aminotransferase, EC 2.6.1.9
   2-Oxoglutarate + L-histidinol-phosphate <-> L-Glutamate + imidazole acetol-phosphate  (cytosol)
   Genes: ENSB:wJ4DvU7K0PB6Ncw

2. N-Formimino-L-glutamate formiminohydrolase, EC 3.5.3.8
   L-Glutamate + Formamide -> H2O + N-Formimino-L-glutamate  (cytosol)
   Genes: ENSB:dm1Zc1rMwVuVai0

3. 1-(5-phospho-D-ribosyl)-ATP:diphosphate phospho-alpha-D-ribosyl-transferase, EC 2.4.2.17
   ATP + PRPP -> PPi + H+ + Phosphoribosyl-ATP  (cytosol)
   Genes: ENSB:nDQthNWuAxRVKNN

4. Phosphoribosyl-ATP pyrophosphohydrolase, EC 3.6.1.31
   H2O + Phosphoribosyl-ATP -> PPi + 2 H+ + Phosphoribosyl-AMP  (cytosol)
   Genes: ENSB:StvE83Szq9U5VH0

5. 1-(5-phospho-D-ribosyl)-AMP 1,6-hydrolase, EC 3.5.4.19
   H2O + Phosphoribosyl-AMP <-> phosphoribosylformiminoaicar-phosphate  (cytosol)
   Genes: ENSB:StvE83Szq9U5VH0

6. N-(5'-Phospho-D-ribosylformimino)-5-amino-1- (5''-phospho-D-ribosyl)-4-imidazolecarboxamide ketol-isomerase, EC 5.3.1.16
   H+ + phosphoribosylformiminoaicar-phosphate <-> phosphoribulosylformimino-AICAR-phosphate  (cytosol)
   Genes: ENSB:Sa5kn29iEHWtcGr

7. Imidazole-glycerol-3-phosphate synthase, EC 2.4.2.-, 4.1.3.-, 4.3.2.10
   L-Glutamine + phosphoribulosylformimino-AICAR-phosphate -> L-Glutamate + 2 H+ + D-erythro-imidazol-glycerol-phosphate + AICAR  (cytosol)
   Genes: ENSB:oUFY9gd9g4QrDhF or ENSB:66EOWxdsvcg53gv

8. D-erythro-1-(Imidazol-4-yl)glycerol 3-phosphate hydro-lyase, EC 4.2.1.19
   D-erythro-imidazol-glycerol-phosphate -> H2O + imidazole acetol-phosphate  (cytosol)
   Genes: ENSB:mi5TPSuNAPLr1T9

9. L-Histidinol-phosphate phosphohydrolase, EC 3.1.3.15
   H2O + L-histidinol-phosphate -> Phosphate + L-Histidinol  (cytosol)
   Genes: ENSB:mi5TPSuNAPLr1T9

10. L-Histidinol:NAD+ oxidoreductase, EC 1.1.1.23
   NAD + L-Histidinol <-> NADH + H+ + L-Histidinal  (cytosol)
   Genes: ENSB:uSuyFqYOhmD3h0q

11. L-Histidinal:NAD+ oxidoreductase, EC 1.1.1.23
   H2O + NAD + L-Histidinal -> NADH + 2 H+ + L-Histidine  (cytosol)
   Genes: ENSB:uSuyFqYOhmD3h0q

12. L-histidine ammonia-lyase (urocanate-forming), EC 4.3.1.3
   L-Histidine -> NH3 + Urocanate  (cytosol)
   Genes: ENSB:j4D_2Tndp1vHch5 or ENSB:H-DFYQ4TW6g0M2i

13. 4,5-Dihydro-4-oxo-5-imidazolepropanoate hydro-lyase, EC 4.2.1.49
   H+ + 4-Imidazolone-5-propanoate <-> H2O + Urocanate  (cytosol)
   Genes: ENSB:pGhstrv5WDJKvl0

14. 4-imidazolone-5-propanoate amidohydrolase, EC 3.5.2.7
   H2O + H+ + 4-Imidazolone-5-propanoate -> N-Formimino-L-glutamate  (cytosol)
   Genes: ENSB:pACELqz6Y2Jgl5y

15. Imidazole acetaldehyde:NAD+ oxidoreductase, EC 1.2.1.3
   H2O + NAD + Imidazole acetaldehyde -> NADH + 2 H+ + 4-Imidazoleacetate  (cytosol)
   Genes: ENSB:5U7pUaKf-gTGaO7 or ENSB:N0B3AvEpX8yXhQu

Genes: ENSB:wJ4DvU7K0PB6Ncw, ENSB:j4D_2Tndp1vHch5, ENSB:H-DFYQ4TW6g0M2i, ENSB:nDQthNWuAxRVKNN, ENSB:mi5TPSuNAPLr1T9, ENSB:uSuyFqYOhmD3h0q, ENSB:StvE83Szq9U5VH0, ENSB:Sa5kn29iEHWtcGr, ENSB:pACELqz6Y2Jgl5y, ENSB:oUFY9gd9g4QrDhF, ENSB:66EOWxdsvcg53gv, ENSB:5U7pUaKf-gTGaO7, ENSB:N0B3AvEpX8yXhQu, ENSB:dm1Zc1rMwVuVai0, ENSB:pGhstrv5WDJKvl0